One subsystem of The Consensus Genome-Scale Metabolic Model of Yeast (hongzhonglu/digital_cell_course), a genome-scale metabolic model of Saccharomyces cerevisiae S288C: 13 reactions and 19 genes.

1. phosphoglucomutase, EC 5.4.2.2
   D-glucose 6-phosphate <=> D-glucose 1-phosphate  (cytoplasm)
   Genes: PGM2 or PGM1
   Evidence: PMID 18042468, 8119301

2. phosphopentomutase, EC 5.4.2.2, 5.4.2.7
   alpha-D-ribose 1-phosphate(2-) <=> ribose-5-phosphate  (cytoplasm)
   Genes: PGM1 or PGM2 or PRM15

3. phosphoribosylpyrophosphate synthetase, EC 2.7.6.1
   ATP + ribose-5-phosphate => AMP + H+ + PRPP  (cytoplasm)
   Genes: (PRS1 and PRS2) or (PRS1 and PRS3) or (PRS1 and PRS4) or (PRS2 and PRS5) or (PRS4 and PRS5)
   Evidence: PMID 10212224

4. ribose-5-phosphate isomerase, EC 5.3.1.6
   D-ribulose 5-phosphate <=> ribose-5-phosphate  (cytoplasm)
   Genes: RKI1
   Evidence: PMID 9763699

5. transketolase 1, EC 2.2.1.1
   D-xylulose 5-phosphate + ribose-5-phosphate <=> glyceraldehyde 3-phosphate + sedoheptulose 7-phosphate  (cytoplasm)
   Genes: TKL2 or TKL1
   Evidence: PMID 8268320

6. transaldolase, EC 2.2.1.2
   glyceraldehyde 3-phosphate + sedoheptulose 7-phosphate <=> D-erythrose 4-phosphate + D-fructose 6-phosphate  (cytoplasm)
   Genes: NQM1 or TAL1
   Evidence: PMID 8300619

7. transketolase 2, EC 2.2.1.1
   D-erythrose 4-phosphate + D-xylulose 5-phosphate <=> D-fructose 6-phosphate + glyceraldehyde 3-phosphate  (cytoplasm)
   Genes: TKL2 or TKL1

8. D-Gluconate:NADP+ 5-oxidoreductase, EC 1.1.1.-, 1.1.1.69
   H+ + NADPH + 5-dehydro-D-gluconate => NADP(+) + D-gluconate  (cytoplasm)
   Note: added after the Biolog update (PR #149); rhea:23936;5-dehydro-D-gluconate_C Source

9. glucose 6-phosphate dehydrogenase, EC 1.1.1.49
   D-glucose 6-phosphate + NADP(+) => 6-O-phosphono-D-glucono-1,5-lactone + H+ + NADPH  (cytoplasm)
   Genes: ZWF1
   Evidence: PMID 2269430

10. 6-phosphogluconolactonase, EC 3.1.1.31
   6-O-phosphono-D-glucono-1,5-lactone + H2O => 6-phospho-D-gluconate + H+  (cytoplasm)
   Genes: SOL4 or SOL3
   Evidence: PMID 14454532

11. phosphogluconate dehydrogenase, EC 1.1.1.44
   6-phospho-D-gluconate + NADP(+) => carbon dioxide + D-ribulose 5-phosphate + NADPH  (cytoplasm)
   Genes: GND2 or GND1
   Evidence: PMID 24626

12. ribulose 5-phosphate 3-epimerase, EC 5.1.3.1
   D-ribulose 5-phosphate <=> D-xylulose 5-phosphate  (cytoplasm)
   Genes: RPE1
   Evidence: PMID 9032985

13. 6-phosphogluconate phosphatase, EC 3.1.3.-, 3.1.3.2, 3.1.3.29
   6-phospho-D-gluconate + H2O => phosphate + D-gluconate  (cytoplasm)
   Note: metabolites observed in metabolomics data (PR #156) | model.S(610,3928) curated (PR #222)

Subsystem: Pentose phosphate pathway